2702.469 (emmamglass/bacterialvaginosis_interactions): One carbon pool by folate
Organism: Gardnerella vaginalis
14 reactions and 9 genes.
The model file names no subsystems; reactions are grouped by the subsystem or pathway that their identifiers have in BiGG, VMH, KEGG or MetaCyc, so a group may be only a fragment of its pathway.
The model names genes by KEGG entries, such as lpil:LIP_0154. These are probably homologs, not this organism's own genes.

reaction | equation | compartment | EC | gene rule | PMID
rxn32228_c: 5-Formyltetrahydrofolate Cyclo-Ligase | 5-Formyltetrahydrofolate + ATP => ADP + Phosphate + 5-10-Methenyltetrahydrofolate | cytosol | 6.3.3.2 | lpil:LIP_0154 | -
rxn35343_c: N2-Formyl-N1-(5-phospho-D-ribosyl)glycinamide formyltransferase | 2 H+ + Tetrahydrofolate + N-Formyl-GAR <=> 5-10-Methenyltetrahydrofolate + GAR + H2O | cytosol | 2.1.2.2 | gvg:HMPREF0421_20872 | -
rxn35246_c: Methenyltetrahydrofolate Cyclohydrolase | H+ + 10-Formyltetrahydrofolate <=> H2O + 5-10-Methenyltetrahydrofolate | cytosol | 3.5.4.9 | gvg:HMPREF0421_20985 | -
rxn32777_c: Methylenetetrahydrofolate Dehydrogenase (Nadp+) | NADPH + 5-10-Methenyltetrahydrofolate <=> NADP + 5-10-Methylenetetrahydrofolate | cytosol | 1.5.1.5 | gvg:HMPREF0421_20985 | -
rxn35346_c: 5-Methyltetrahydrofolate:Nad+ Oxidoreductase | 5-10-Methylenetetrahydrofolate + NADH + H+ <=> NAD + 5-Methyltetrahydrofolate | cytosol | 1.5.1.20 | gvh:HMPREF9231_0818 | -
rxn31870_c: 5,10-methylenetetrahydrofolate reductase (FADH)-(NADP) | NADPH + H+ + 5-10-Methylenetetrahydrofolate <=> NADP + 5-Methyltetrahydrofolate | cytosol | 1.5.1.20 | gvh:HMPREF9231_0818 | -
rxn30128_c: 10-Formyltetrahydrofolate:L-methionyl-tRNA N-formyltransferase | 10-Formyltetrahydrofolate + L-Methionyl-tRNA <=> N-Formylmethionyl-tRNA + H+ + Tetrahydrofolate | cytosol | 2.1.2.9 | eat:EAT1b_2867 or tmr:Tmar_0918 or gvg:HMPREF0421_20794 | -
rxn12649_c: 5,6,7,8-Tetrahydrofolate:Nadp+ Oxidoreductase | Folate + 2 NADPH + 2 H+ <=> 2 NADP + Tetrahydrofolate | cytosol | 1.5.1.3 | gvg:HMPREF0421_20548 | -
rxn30104_c: 5,6,7,8-tetrahydrofolate:NADP+ oxidoreductase | NADP + Tetrahydrofolate <=> NADPH + H+ + Dihydrofolate | cytosol | 1.5.1.3 | gvg:HMPREF0421_20548 | -
rxn01601_c: Dihydrofolate:NAD+ oxidoreductase | NAD + Dihydrofolate <=> NADH + H+ + Folate | cytosol | 1.5.1.3 | gvg:HMPREF0421_20548 | -
rxn14120_c: 5,6,7,8-Tetrahydrofolate:NAD+ oxidoreductase | 2 NAD + Tetrahydrofolate <=> 2 NADH + 2 H+ + Folate | cytosol | 1.5.1.3 | gvg:HMPREF0421_20548 | -
rxn01602_c: Dihydrofolate:NADP+ oxidoreductase | NADP + Dihydrofolate <=> NADPH + H+ + Folate | cytosol | 1.5.1.3 | gvg:HMPREF0421_20548 | -
rxn32434_c: 5,6,7,8-Tetrahydrofolate:NAD+ oxidoreductase | NADH + H+ + Dihydrofolate <=> NAD + Tetrahydrofolate | cytosol | 1.5.1.3 | gvg:HMPREF0421_20548 | -
rxn31923_c: Formate--Tetrahydrofolate Ligase | ATP + Formate + Tetrahydrofolate <=> ADP + Phosphate + 10-Formyltetrahydrofolate | cytosol | 6.3.4.3 | gva:HMPREF0424_1261 | -

Genes: eat:EAT1b_2867, tmr:Tmar_0918, gvg:HMPREF0421_20794, gvh:HMPREF9231_0818, gvg:HMPREF0421_20872, gvg:HMPREF0421_20548, gva:HMPREF0424_1261, gvg:HMPREF0421_20985, lpil:LIP_0154